Drug metabolism in Enterococcus faecalis TX0309B
Subsystem of AGORA2 Enterococcus faecalis TX0309B, a genome-scale metabolic model of Enterococcus faecalis TX0309B, version 2.01. It holds 6 reactions and 7 genes.

- O2 + R788 (Fostamatinib) -> CO2 + H+ + phosphate + R406 in the cytosol. Alkaline Phosphatase (Fostamatinib), encoded by 749504.3.122.peg.
- Chloramphenicol + H+ + NADPH <-> H2O + NADP+ + Nitrosochloramphenicol in the cytosol. Chloramphenicol Microbiota nitroreduction, encoded by 749504.3.1486.peg.
- Clonazepam + 3 H+ + 3 NADPH <-> 7-Aminoclonazepam + 2 H2O + 3 NADP+ in the cytosol. Clonazepam Microbiota nitroreduction, encoded by 749504.3.1486.peg.
- Gemcitabine + H2O + H+ -> 2,2-Difluorodeoxyuridine + Ammonium in the cytosol. Cytidine Deaminase (Gemcitabine), encoded by 749504.3.2664.peg.
- 5-Fluorocytosine + H2O + H+ -> 5-Fluorouracil + Ammonium in the cytosol. Cytosine Deaminase (5-Fluorocytosine), encoded by 749504.3.1498.peg or 749504.3.1510.peg or 749504.3.906.peg or 749504.3.907.peg.
- 3 H+ + 3 NADPH + Nitrazepam, Benzalin, Neozepam <-> 7-Amino Nitrozepam + 2 H2O + 3 NADP+ in the cytosol. Nitrazepam Microbiota nitroreduction, encoded by 749504.3.1486.peg.